AGORA2 Enterococcus faecium UAA910: Glycine, serine, alanine, and threonine metabolism
Organism: Enterococcus faecium UAA910
8 reactions and 8 genes.

- L-Aspartate 4-semialdehyde + NADP+ + phosphate ⇌ 4-Phospho-L-aspartate + H+ + NADPH in the cytosol. aspartate-semialdehyde dehydrogenase (EC 1.2.1.11), encoded by 1157477.3.2733_2.peg. MetaNetX MNXR832.
- L-aspartate + ATP ⇌ 4-Phospho-L-aspartate + ADP in the cytosol. aspartate kinase (EC 2.7.2.4), encoded by 1157477.3.2732.peg. MetaNetX MNXR861.
- S-Aminomethyldihydrolipoylprotein + 5,6,7,8-Tetrahydrofolate → Dihydrolipolprotein + 5,10-Methylenetetrahydrofolate + Ammonium in the cytosol. glycine cleavage complex (EC 2.1.2.10), encoded by unknown gene and SMO_RS11150. MetaNetX MNXR82977.
- Dihydrolipolprotein + NAD+ → H+ + Lipoylprotein + NADH in the cytosol. glycine-cleavage complex (EC 1.8.1.4), encoded by (unknown gene and SMO_RS11150) or (unknown gene and SMO_RS11150 and unknown gene). MetaNetX MNXR2572.
- L-serine + 5,6,7,8-Tetrahydrofolate ⇌ Glycine + H2O + 5,10-Methylenetetrahydrofolate in the cytosol. Glycine Hydroxymethyltransferase, Reversible (EC 2.1.2.1), encoded by 1157477.3.1562.peg. Rhea 15484; KEGG R00945; MetaNetX MNXR100142.
- Acetyl-CoA + Glycine ⇌ L-2-amino-3-oxobutanoic acid + CoA in the cytosol. glycine C-acetyltransferase (EC 2.3.1.29), encoded by 1157477.3.857_4.peg. MetaNetX MNXR69171.
- 3-Phospho-D-glycerate + NAD+ ⇌ 3-phosphonatooxypyruvate(3-) + H+ + NADH in the cytosol. 3-Phospho-D-glycerateNAD+ 2-oxidoreductase (EC 1.1.1.95), encoded by 1157477.3.1603.peg or 1157477.3.1755.peg. MetaNetX MNXR4184.
- NAD+ + L-threonine → L-2-amino-3-oxobutanoic acid + H+ + NADH in the cytosol. L-threonine dehydrogenase (EC 1.1.1.103), encoded by 1157477.3.856.peg. MetaNetX MNXR69968.